Chloroalkane and chloroalkene degradation in Prevotella sp. CAG:924 (metagenomic species pangenome msp_0519)
Subsystem of Gut microbiome atlas model msp_0519, a genome-scale metabolic model of Prevotella sp. CAG:924 (metagenomic species pangenome msp_0519). It holds 4 reactions.
The model file names no subsystems; reactions are grouped by the subsystem or pathway that their identifiers have in BiGG, VMH, KEGG or MetaCyc, so a group may be only a fragment of its pathway.

1. rxn03552, EC 1.2.1.3
   H2O + 3-Chloroallyl aldehyde => 3 H+ + trans-3-Chloroacrylic acid  (cytosol)

2. Chloroacetaldehyde:NAD+ oxidoreductase, EC 1.2.1.3
   H2O + NAD + 2-Chloroethanal => NADH + 2 H+ + Chloroacetic acid  (cytosol)

3. rxn06890, EC 1.2.1.3
   H2O + cis-3-Chloroallyl aldehyde => 3 H+ + cis-3-Chloroacrylic acid  (cytosol)

4. rxn06926, EC 1.18.6.1
   H2O + ATP + H+ + Ethyne + Reducedferredoxin <=> ADP + Phosphate + Ethylene + Oxidizedferredoxin  (cytosol)